One subsystem of AGORA2 Clostridium botulinum BKT015925, a genome-scale metabolic model of Clostridium botulinum BKT015925, version 2.01: 13 reactions and 27 genes.

reaction | equation | compartment | EC | gene rule | PMID
3, 4-Dihydroxyphenylethyleneglycol:NAD+ Oxidoreductase | 3,4-Dihydroxymandelaldehyde + H+ + NADH ⇌ 3,4-Dihydroxyphenylethyleneglycol + NAD+ | cytosol | 1.1.1.1 | WP_013725933.1 or WP_013726137.1 or WP_019278548.1 or WP_019278609.1 | -
4-hydroxyphenylacetate decarboxylase | 4-hydroxyphenylacetate → CO2 + p-Cresol | cytosol | 4.1.1.83 | A0A0M1LIM4 | -
2-iminoacetate synthase | S-Adenosyl-L-methionine + NADPH + L-tyrosine ⇌ 5-Deoxyadenosine + H+ + Iminoglycine + L-methionine + NADP+ + p-Cresol | cytosol | - | 929506.3.977.peg or 929506.3.997.peg | -
Arogenate dehydrogenase (NAD+) | L-Arogenate + NAD+ ⇌ CO2 + NADH + L-tyrosine | cytosol | 1.3.1.43 | 929506.3.2673_24.peg | -
Tyrosine Transaminase | 2-Oxoglutarate + L-tyrosine ⇌ 3-(4-hydroxyphenyl)pyruvate + L-glutamate | cytosol | 2.6.1.1, 2.6.1.5, 2.6.1.57, 2.6.1.9 | 929506.3.1351_21.peg or 929506.3.1750_21.peg or 929506.3.2354_16_21.peg or 929506.3.2354_16_21.peg or 929506.3.939_21.peg | -
4-Hydroxyphenylpyruvate:Oxygen Oxidoreductase | 3-(4-hydroxyphenyl)pyruvate + O2 → CO2 + homogentisate | cytosol | 1.13.11.27 | WP_013725877.1 or WP_013725877.1 | -
indolepyruvate ferredoxin oxidoreductase (hydroxyphenylpyvurate) | 3-(4-hydroxyphenyl)pyruvate + CoA + Oxidized ferredoxin + H+ ⇌ CO2 + Reduced ferredoxin + 4-Hydroxyphenylacetyl-CoA | cytosol | 1.2.7.8 | - | -
phenylacetate-CoA ligase (hydroxyphenylacetate) | 4-hydroxyphenylacetate + ATP + CoA ⇌ AMP + 4-Hydroxyphenylacetyl-CoA + Diphosphate | cytosol | 6.2.1.- | - | -
3-Maleylpyruvate cis-trans-isomerase | Maleylpyruvate ⇌ 3-Fumarylpyruvate | cytosol | - | WP_013726658.1 or WP_013724383.1 | -
prephenate dehydrogenase | NAD+ + Prephenate → 3-(4-hydroxyphenyl)pyruvate + CO2 + NADH | cytosol | 1.3.1.12 | 929506.3.2673_24.peg | -
PrephenateNADP+ oxidoreductase(decarboxylating) | NADP+ + Prephenate → 3-(4-hydroxyphenyl)pyruvate + CO2 + NADPH | cytosol | 1.3.1.13 | CBC4_RS11840 or WP_013726532.1 | -
ATP:[protein]-L-tyrosine O-phosphotransferase (receptor-type) | ATP + H+ + Protein tyrosine ⇌ Protein Tyrosine Phosphate + ADP | cytosol | - | WP_013724741.1 or WP_013726335.1 or WP_019278248.1 or WP_013721010.1 or WP_013725748.1 or WP_013725399.1 or WP_013724622.1 or CBC4_RS12815 or WP_013726152.1 | -
Catechol O-Methyltransferase | S-Adenosyl-L-methionine + Tyramine → N-methyltyraminium + S-Adenosyl-L-homocysteine + H+ | cytosol | 2.1.1.6 | CBC4_RS11615 | -

Genes: 929506.3.977.peg, 929506.3.997.peg, WP_013725933.1, WP_013726137.1, WP_019278548.1, WP_019278609.1, WP_013725877.1, A0A0M1LIM4, 929506.3.2673_24.peg, WP_013726658.1, WP_013724383.1, CBC4_RS11840, WP_013726532.1, WP_013724741.1, WP_013726335.1, WP_019278248.1, WP_013721010.1, WP_013725748.1, WP_013725399.1, WP_013724622.1, CBC4_RS12815, WP_013726152.1, CBC4_RS11615, 929506.3.1351_21.peg, 929506.3.1750_21.peg, 929506.3.2354_16_21.peg, 929506.3.939_21.peg

Subsystem: Tyrosine metabolism